Cardiolipin Biosynthesis CL(16:1(8Z)/16:1(8Z)/20:4(5Z,8Z,11Z,14Z)/16:1(8Z)) (SMP0640142)

Organism: Rattus norvegicus
Category: Metabolite Pathway / Metabolic
Propagated by homology from SMP0209295

Summary
Cardiolipin (CL) is an important component of the inner mitochondrial membrane where it constitutes about 20% of the total lipid composition. It is essential for the optimal function of numerous enzymes that are involved in mitochondrial energy metabolism (Wikipedia). Cardiolipin biosynthesis occurs mainly in the mitochondria, but there also exists an alternative synthesis route for CDP-diacylglycerol that takes place in the endoplasmic reticulum. This second route may supplement this pathway. All membrane-localized enzymes are coloured dark green in the image. First, dihydroxyacetone phosphate (or glycerone phosphate) from glycolysis is used by the cytosolic enzyme glycerol-3-phosphate dehydrogenase [NAD(+)] to synthesize sn-glycerol 3-phosphate. Second, the mitochondrial outer membrane enzyme glycerol-3-phosphate acyltransferase esterifies an acyl-group to the sn-1 position of sn-glycerol 3-phosphate to form 1-acyl-sn-glycerol 3-phosphate (lysophosphatidic acid or LPA). Third, the enzyme 1-acyl-sn-glycerol-3-phosphate acyltransferase converts LPA into phosphatidic acid (PA or 1,2-diacyl-sn-glycerol 3-phosphate) by esterifying an acyl-group to the sn-2 position of the glycerol backbone. PA is then transferred to the inner mitochondrial membrane to continue cardiolipin synthesis. Fourth, magnesium-dependent phosphatidate cytidylyltransferase catalyzes the conversion of PA into CDP-diacylglycerol. Fifth, CDP-diacylglycerol--glycerol-3-phosphate 3-phosphatidyltransferase synthesizes phosphatidylglycerophosphate (PGP). Sixth, phosphatidylglycerophosphatase and protein-tyrosine phosphatase dephosphorylates PGP to form phosphatidylglycerol (PG). Last, cardiolipin synthase catalyzes the synthesis of cardiolipin by transferring a phosphatidyl group from a second CDP-diacylglycerol to PG. It requires a divalent metal cation cofactor.

References
PMID 15057822, PMID 22673903